Organism: Escherichia coli (strain ATCC 8739 / DSM 1576 / Crooks)
Category: Metabolite Pathway / Metabolic
Propagated by homology from SMP0653507

Description:
The metabolism of 1-Acyl-sn-glycero-3-phosphoethanolamine compounds represents a tightly coordinated sequence of biosynthetic and degradative processes that connect lipid metabolism with central carbon pathways such as glycolysis. The pathway typically begins with the formation of glycerol 3-phosphate, generated through the NADPH-dependent reduction of dihydroxyacetone phosphate (DHAP) by glycerol-3-phosphate dehydrogenase, linking the lipid pathway to glycolytic intermediates. This glycerol 3-phosphate then serves as a foundational scaffold for phospholipid biosynthesis. In the first acylation step, glycerol-3-phosphate acyltransferase transfers an acyl group from a corresponding acyl-CoA (such as lauroyl-, myristoyl-, or palmitoyl-CoA) to the sn-1 position, producing a lysophosphatidic acid (LysoPA) species. A second acyl chain, typically unsaturated, is added at the sn-2 position by 1-acylglycerol-3-phosphate O-acyltransferase, forming a fully acylated phosphatidic acid (PA). This PA is then activated by CDP-diglyceride synthetase using cytidine triphosphate (CTP) to yield CDP-diacylglycerol (CDP-DG), a key intermediate in the biosynthesis of phospholipids. Through the action of phosphatidylserine synthase, L-serine is incorporated to form phosphatidylserine (PS), which is subsequently decarboxylated by phosphatidylserine decarboxylase to produce phosphatidylethanolamine (PE). This PE can then undergo N-acylation of its ethanolamine headgroup, catalyzed by phospholipase A1, which transfers an additional acyl group (often saturated) from an acyl-CoA to form 1-Acyl-sn-glycero-3-phosphoethanolamine (N-acyl-PE). At this point, the N-acyl-PE molecule may function as a membrane-associated signaling or structural lipid. However, it can also be routed back into central metabolism. Glycerophosphoryl diester phosphodiesterase hydrolyzes the compound to yield 1-acyl-sn-glycerol 3-phosphate, ethanolamine, and a proton. The liberated ethanolamine is further catabolized by ethanolamine ammonia-lyase, which converts it into acetaldehyde and ammonia. Acetaldehyde is then oxidized by acetaldehyde dehydrogenase in the presence of NAD⁺ and Coenzyme A to form acetyl-CoA, a core metabolic intermediate that feeds directly into the TCA cycle or glycolysis via the acetyl-CoA.

References:
PMID 8041620, PMID 9278503, PMID 16738553, PMID 10074094, PMID 6251087, PMID 6997313, PMID 1557036, PMID 2995358, PMID 2002065, PMID 9205837, PMID 3042771, PMID 7610040, PMID 1851953, PMID 2829735, PMID 9098055

Pathway: 1-Acyl-sn-glycero-3-phosphoglycerol (N-C18:0) metabolism (SMP0677021)